290338.8 (emmamglass/ProbioticsAndWomensHealth), a genome-scale metabolic model of Citrobacter koseri ATCC BAA-895: subsystems with one or two reactions
The model file names no subsystems; reactions are grouped by the subsystem or pathway that their identifiers have in BiGG, VMH, KEGG or MetaCyc, so a group may be only a fragment of its pathway.
Identifiers like frp:AX769_12110 are KEGG genes, often of other species, which seem to stand in for this genome's matching genes.

1. Phosphoenolpyruvate:glycerone phosphotransferase, EC 2.7.1.121
   Phosphoenolpyruvate + Glycerone → Glycerone-phosphate + Pyruvate  (cytosol)
   Genes: frp:AX769_12110 or cko:CKO_01211 or cko:CKO_01210 or cko:CKO_01212 or smd:Smed_3825 or cfi:Celf_1487
Subsystem: glycerol degradation V

1. R05506, EC 2.3.1.-, 2.3.1.16
   Benzoyl acetyl-CoA + CoA ⇌ Benzoyl-CoA + Acetyl-CoA  (cytosol)
   Genes: cko:CKO_00448 or cko:CKO_00187
Subsystem: Ethylbenzene degradation

1. N-Acetyl-D-galactosaminyl-(N-acetylneuraminyl)-D-galactosyl-D- glucosylceramide N-acetylhexosaminohydrolase, EC 3.2.1.52
   GM2 + H2O ⇌ N-Acetyl-beta-D-galactosamine + GM3  (cytosol)
   Genes: gdj:Gdia_1396
Subsystem: Glycosphingolipid biosynthesis - ganglio series

1. Glutathione: 15-HPETE oxidoreductase, EC 1.11.1.9
   2 GSH + 15(S)-HPETE → Oxidized glutathione + 15(S)-HETE + H2O  (cytosol)
   Genes: cko:CKO_01736
2. Glutathione: 5-HPETE oxidoreductase, EC 1.11.1.9
   5(S)-HPETE + 2 GSH → 5-HETE + H2O + Oxidized glutathione  (cytosol)
   Genes: cko:CKO_01736
Subsystem: Arachidonic acid metabolism

1. ATP:molybdopterin adenylyltransferase, EC 2.7.7.75
   Molybdopterin + ATP ⇌ 5'-O-{[({[(5aR,8R,9aR)-2-amino-4-oxo-6-sulfanyl-7-sulfido-3,5,5a,8,9a,10-hexahydro-4H-pyrano[3,2-g]pteridin-8-yl]methoxy}phosphinato)oxy]phosphinato}adenosine + PPi  (cytosol)
   Genes: cko:CKO_02344 or rpne:NCTC8284_03738 or cko:CKO_03377
2. Adenylyl-Molybdopterin:Molybdate Molybdate Transferase (Amp-Forming), EC 2.10.1.1
   Molybdate + 5'-O-{[({[(5aR,8R,9aR)-2-amino-4-oxo-6-sulfanyl-7-sulfido-3,5,5a,8,9a,10-hexahydro-4H-pyrano[3,2-g]pteridin-8-yl]methoxy}phosphinato)oxy]phosphinato}adenosine + H+ ⇌ Mo-molybdopterin + H2O + AMP  (cytosol)
   Genes: ssal:SPISAL_00235 or aai:AARI_04680 or iva:Isova_2221 or gho:AL542_04300 or cko:CKO_02282
Subsystem: molybdenum cofactor biosynthesis

1. FMNH2:NAD+ oxidoreductase, EC 1.5.1.-, 1.5.1.29, 1.5.1.39
   FMNH2 + NAD ⇌ FMN + NADH + H+  (cytosol)
   Genes: ag:BAE07058 or cko:CKO_00185
2. FMN reductase, EC 1.5.1.-, 1.5.1.29, 1.5.1.38
   NADPH + FMN + H+ ⇌ NADP + FMNH2  (cytosol)
   Genes: ag:BAE07058 or cko:CKO_02124
Subsystem: Butirosin and neomycin biosynthesis

1. R09354
   Plicamycin → 4'-keto-mithramycin + 2 H+  (cytosol)
   Genes: ag:CAK50787
Subsystem: Biosynthesis of type II polyketide products

1. Sulfatide sulfohydrolase, EC 3.1.6.1, 3.1.6.8
   Sulfatide + H2O ⇌ Sulfate + Cerebroside + H+  (cytosol)
   Genes: pcay:FRD00_07775 or now:GBF35_41150 or pbu:L21SP3_00903 or vir:X953_15095
2. R06099, EC 3.2.1.23
   LacCer + H2O ⇌ alpha-D-Galactose + Glucocerebroside  (cytosol)
   Genes: cko:CKO_02825 or grc:GI584_08315 or lrs:PX52LOC_03356
Subsystem: Sphingolipid metabolism

1. Estrone 3-sulfate sulfohydrolase, EC 3.1.6.1, 3.1.6.2
   Estrone 3-sulfate + H2O → Estrone + Sulfate + H+  (cytosol)
   Genes: pcay:FRD00_07775 or now:GBF35_41150 or pbu:L21SP3_00903 or vir:X953_15095
Subsystem: Steroid hormone biosynthesis

1. Alcohol:Nad+ Oxidoreductase, EC 1.1.1.1
   (2-Naphthyl)methanol + NAD ⇌ 2-Naphthaldehyde + NADH + H+  (cytosol)
   Genes: cko:CKO_01318 or bans:BAPAT_3413 or cko:CKO_03104 or hya:HY04AAS1_1631 or cko:CKO_01455 or mft:XA26_38970 or cko:CKO_05045 or reh:H16_B1699 or trb:HB776_05105
2. 1-Hydroxymethylnaphthalene:Nad+ Oxidoreductase, EC 1.1.1.1
   1-Naphthalenemethanol + NAD ⇌ 1-Naphthaldehyde + NADH + H+  (cytosol)
   Genes: cko:CKO_01318 or bans:BAPAT_3413 or cko:CKO_03104 or hya:HY04AAS1_1631 or cko:CKO_01455 or mft:XA26_38970 or cko:CKO_05045 or reh:H16_B1699 or trb:HB776_05105
Subsystem: Naphthalene degradation

1. acetyl-CoA:demethylphosphinothricin N-acetyltransferase, EC 2.3.1.-, 2.3.1.183
   Demethylphosphinothricin + Acetyl-CoA ⇌ N-Adpt + CoA + H+  (cytosol)
   Genes: mmw:Mmwyl1_0493
Subsystem: Phosphonate and phosphinate metabolism

1. Retinol Dehydrogenase, EC 1.1.1.1, 1.1.1.105
   Retinol + NAD ⇌ Retinal + NADH + H+  (cytosol)
   Genes: bans:BAPAT_3413 or cko:CKO_03104 or paru:CYR75_05220 or hya:HY04AAS1_1631 or cko:CKO_01455 or mft:XA26_38970 or reh:H16_B1699 or trb:HB776_05105
Subsystem: Retinol metabolism

1. S-Methyl-5'-Thioadenosine Amidohydrolase, EC 3.5.4.31
   H2O + H+ + 5-Methylthioadenosine ⇌ 5'-Deoxy-5'-methylthioinosine + NH3  (cytosol)
   Genes: bos:BSY19_2445
Subsystem: S-methyl-5'-thioadenosine degradation III

1. O3-Acetyl-L-serine acetate-lyase (adding hydrogen sulfide), EC 2.5.1.47
   O-Acetyl-L-serine + Selenide ⇌ Selenocysteine + Acetate  (cytosol)
   Genes: cko:CKO_00379 or pfla:Pflav_073950 or cko:CKO_02713
Subsystem: superpathway of seleno-compound metabolism

1. Pyruvate Dehydrogenase, EC 1.2.1.-, 1.2.1.M10, 1.2.4.1
   NAD + CoA + Pyruvate ⇌ NADH + CO2 + Acetyl-CoA  (cytosol)
   Genes: cko:CKO_03258 or cko:CKO_03852 or cko:CKO_03259 or cko:CKO_03256
Subsystem: pyruvate fermentation to acetate and lactate I

1. R06113, EC 3.2.1.122, 3.2.1.93
   H2O + Trehalose 6-phosphate ⇌ beta-D-Glucose + beta-D-Glucose 6-phosphate  (cytosol)
   Genes: cko:CKO_00028 or cko:CKO_03572
Subsystem: trehalose degradation I (low osmolarity)

1. Udp-N-Acetyl-D-Glucosamine:Undecaprenyl-Phosphate N-Acetyl-D-Glucosamine Phosphotransferase, EC 2.7.8.33
   UDP-N-acetylglucosamine + Undecaprenylphosphate ⇌ Undecaprenyl diphospho N-acetyl-glucosamine + UMP  (cytosol)
   Genes: gur:Gura_3046 or cko:CKO_00125
Subsystem: enterobacterial common antigen biosynthesis

1. N-(5-Amino-5-Carboxypentanoyl)-L-Cysteinyl-D-Valine Synthase, EC 6.3.2.26
   L-2-Aminoadipate + H2O + 3 ATP + L-Cysteine + L-Valine → ACV + 3 PPi + 3 AMP + 6 H+  (cytosol)
   Genes: sct:SCAT_5684
Subsystem: Penicillin and cephalosporin biosynthesis

1. D-Arabinose-5-Phosphate Aldose-Ketose-Isomerase, EC 5.3.1.13
   D-Ribulose5-phosphate ⇌ D-Arabinose5-phosphate  (cytosol)
   Genes: cko:CKO_04062 or cko:CKO_04600
Subsystem: superpathway of (Kdo)2-lipid A biosynthesis

1. 1-deoxy-1-imino-D-erythrose 4-phosphate synthase, EC 2.2.1.1
   Aminofructose 6-phosphate + ribose-5-phosphate ⇌ Iminoerythrose 4-phosphate + Sedoheptulose7-phosphate  (cytosol)
   Genes: cko:CKO_04309 or cko:CKO_00493 or cko:CKO_00329 or cko:CKO_00492 or apv:Apar_0129
Subsystem: Biosynthesis of ansamycins

1. D-Ribose Pyranase, EC 5.-.-.-, 5.4.99.-, 5.4.99.62
   Ribose ⇌ beta-D-Ribofuranose  (cytosol)
   Genes: cama:F384_20395 or dpt:Deipr_1472
Subsystem: ribose phosphorylation

1. Atech2, EC 4.2.1.119, 4.2.1.17, 4.2.1.55
   3-Hydroxybutanoyl-CoA ⇌ H2O + Crotonyl-CoA  (cytosol)
   Genes: dex:HWD60_13890
Subsystem: unsaturated, even numbered fatty acid beta-oxidation

1. Ornithine Racemase, EC 5.1.1.10, 5.1.1.12, 5.1.1.9
   Ornithine ⇌ D-Ornithine  (cytosol)
   Genes: aak:AA2016_5285
Subsystem: D-Arginine and D-ornithine metabolism

1. Atp:3'-Dephospho-Coa 5-Triphosphoribosyltransferase, EC 2.4.2.52, 2.7.8.25
   ATP + Dephospho-CoA ⇌ 2'-(5''-triphosphoribosyl)-3'-dephospho-CoA + Adenine  (cytosol)
   Genes: cko:CKO_04768 or cko:CKO_02546 or auh:AWM75_07060 or aaz:ADJ80_05720
Subsystem: citrate lyase activation

1. epsilon-Caprolactone lactonohydrolase, EC 3.1.1.-, 3.1.1.17
   2-Oxepanone + H2O → 6-Hydroxyhexanoate + H+  (cytosol)
   Genes: kphy:AOZ06_24390 or xhr:XJ27_10960 or atn:FM020_16520 or lmoi:VV02_16325
Subsystem: Caprolactam degradation

1. Carbonic acid hydro-lyase, EC 4.2.1.1
   H+ + H2CO3 ⇌ H2O + CO2  (cytosol)
   Genes: cko:CKO_03241 or alg:AQULUS_11450 or cko:CKO_04671 or app:CAP2UW1_4334
Subsystem: cyanate degradation

1. Acrylamidase, EC 3.5.1.4
   Acrylamide + H2O → Acrylate + NH3  (cytosol)
   Genes: ecp:ECP_1969 or lagg:B0E33_10030
Subsystem: Styrene degradation

1. 2-Oxoglutarate dehydrogenase complex, EC 1.2.1.M9, 1.2.4.2, 1.8.1.4
   NAD + CoA + 2-Oxoglutarate ⇌ NADH + CO2 + Succinyl-CoA  (cytosol)
   Genes: cko:CKO_03852 or cko:CKO_03854 or cko:CKO_02434 or cko:CKO_03853 or cko:CKO_02433 or cko:CKO_03256
Subsystem: superpathway of cytosolic glycolysis (plants), pyruvate dehydrogenase and TCA cycle

1. Propionate--Coa Ligase, EC 6.2.1.1, 6.2.1.17
   Propionate + ATP + CoA → PPi + AMP + H+ + Propionyl-CoA  (cytosol)
   Genes: cko:CKO_02827 or cko:CKO_03816
Subsystem: beta-alanine biosynthesis II

1. Cmp-3-Deoxy-D-Manno-Oct-2-Ulosonate:(Kdo)2-Lipid Iva 3-Deoxy-D-Manno-Oct-2-Ulosonate Transferase [(2->8) Glycosidic Bond-Forming], EC 2.4.99.14
   CMP-KDO + kdo2-lipid iva ⇌ Kdo3-lipid IVA + CMP + H+  (cytosol)
   Genes: hhl:Halha_2401 or cko:CKO_05090 or hor:Hore_18890
Subsystem: Kdo transfer to lipid IVA III (Chlamydia)

1. Propanoyl-Coa:Nadp+ 2-Oxidoreductase, Nucleus, EC 1.3.1.-, 1.3.1.84
   NADP + Propionyl-CoA ⇌ NADPH + H+ + Acrylyl-CoA  (cytosol)
   Genes: dtx:ATSB10_06050 or cko:CKO_04661
Subsystem: Carbon fixation pathways in prokaryotes

1. 3-Ketolactose Hydrolase, EC 3.2.1.23
   3-Ketolactose + H2O ⇌ 3-Keto-beta-D-galactose + beta-D-Glucose  (cytosol)
   Genes: cko:CKO_02825 or grc:GI584_08315 or lrs:PX52LOC_03356
Subsystem: lactose degradation II

1. Acyl-Coa:Malonyl-Coa C-Acyltransferase (Decarboxylating, Oxoacyl-Reducing, Thioester-Hydrolysing And Cyclizing), EC 2.3.1.165
   NADPH + Acetyl-CoA + 3 H+ + 3 Malonyl-CoA → 6-Methylsalicylate + H2O + NADP + 4 CoA + 3 CO2  (cytosol)
   Genes: mcab:HXZ27_20980
Subsystem: patulin biosynthesis

1. Succinyl-Coa:Acetoacetate Coa-Transferase, EC 2.8.3.5
   Acetoacetate + Succinyl-CoA ⇌ Succinate + Acetoacetyl-CoA  (cytosol)
   Genes: bfv:C628_06315
Subsystem: Synthesis and degradation of ketone bodies

1. dTDP-4-amino-4,6-dideoxy-D-glucose:2-oxoglutarate aminotransferase, EC 2.6.1.33
   dTDP-4-amino-4,6-dideoxy-D-glucose + 2-Oxoglutarate ⇌ L-Glutamate + dTDP-4-oxo-6-deoxy-D-glucose  (cytosol)
   Genes: pdz:HHA33_11055
Subsystem: Polyketide sugar unit biosynthesis

1. GDPmannose:dolichyl-phosphate O-beta-D-mannosyltransferase, EC 2.4.1.83
   Dolichyl phosphate + H+ + GDP-mannose ⇌ Dolichyl phosphate D-mannose + GDP  (cytosol)
   Genes: mvd:AWU67_06170
Subsystem: N-Glycan biosynthesis

1. (S)-2-Amino-6-Oxohexanoate Hydro-Lyase (Spontaneous), EC 1.4.1.18
   delta1-Piperideine-6-L-carboxylate + H2O + H+ ⇌ 2-Aminoadipate 6-semialdehyde  (cytosol)
   Genes: pkc:PKB_4254
2. L-Lysine:NAD+ 6-oxidoreductase (deaminating), EC 1.4.1.18
   H2O + NAD + L-Lysine ⇌ Allysine + NADH + NH3 + H+  (cytosol)
   Genes: pkc:PKB_4254
Subsystem: Tropane, piperidine and pyridine alkaloid biosynthesis

1. (S)-3-Hydroxybutanoyl-CoA:NADP+ oxidoreductase, EC 1.1.1.157, 1.1.1.36
   3-Hydroxybutanoyl-CoA + NADP ⇌ NADPH + H+ + Acetoacetyl-CoA  (cytosol)
   Genes: ecp:ECP_1977
Subsystem: acetyl-CoA fermentation to butanoate II

1. choline transport via diffusion (extracellular to periplasm)
   Choline [extracellular] ⇌ Choline [cytosol]
Subsystem: type IV lipoteichoic acid biosynthesis (S. pneumoniae)

1. (-)-Beta-Phellandrene Synthase, EC 4.2.3.52
   Geranyldiphosphate → (-)-beta-Phellandrene + PPi + H+  (cytosol)
Subsystem: oleoresin monoterpene volatiles biosynthesis

1. L-Aspartate-4-Semialdehyde Hydro-Lyase (Adding Pyruvate And Cyclizing), EC 4.2.1.52
   Pyruvate + L-Aspartate4-semialdehyde → Dihydrodipicolinate + 2 H2O + H+  (cytosol)
Subsystem: L-lysine biosynthesis I

1. Farnesyl Diphosphate:Isopentenyl Diphosphate Farnesyl Cistransferase, EC 2.5.1.-
   Isopentenyldiphosphate + Farnesyldiphosphate → trans,trans,cis-Geranylgeranyl diphosphate + PPi + H+  (cytosol)
Subsystem: rubber biosynthesis

1. Trans-Rxn0-239.Cp
   Nitrite [extracellular] + Nitrate [extracellular] ⇌ Nitrite [cytosol] + Nitrate [cytosol]
Subsystem: nitrate reduction I (denitrification)

1. RXN-9458.ce
   2 Fe2+ [extracellular] ⇌ 2 Fe2+ [cytosol]
Subsystem: iron reduction and absorption

1. Udp-N-Acetyl-D-Mannosamine:N-Acetyl-Beta-D-Glucosaminyldiphosphoundecaprenol Beta-1,4-N-Acetylmannosaminyltransferase, EC 2.4.1.187
   Undecaprenyl diphospho N-acetyl-glucosamine + UDP-N-acetyl-D-mannosamine ⇌ N-Acetyl-beta-D-mannosaminyl-1,4-N-acetyl-D- glucosaminyldiphosphoundecaprenol + UDP  (cytosol)
Subsystem: poly(ribitol phosphate) wall teichoic acid biosynthesis I (B. subtilis)

1. rxn41088_c
   Isobutyryl-CoA + 9 NADPH + 8 H+ + 2 Malonyl-acyl-carrierprotein- ⇌ (E)-8-methyl-6-nonenoate + 5 H2O + 9 NADP + CoA + 2 ACP  (cytosol)
2. RXN-8926
   3 H2O + H+ + Isobutyryl-CoA + 2 Malonyl-acyl-carrierprotein- ⇌ 4 O2 + CoA + 2 ACP + (E)-8-methyl-6-nonenoate  (cytosol)
Subsystem: capsaicin biosynthesis